D-xylose degradation IV in an organism or community that the file does not name
Subsystem of filtered-Reactions.tbl (DriesClose/Validation-PaRMMoSaHN), a genome-scale metabolic model of an organism or community that the file does not name. It holds 3 reactions and 4 genes.

reaction | equation | compartment | EC | gene rule | PMID
rxn00512_c0: Glycolate:NAD+ oxidoreductase | NAD + Glycolate => H+ + Glyoxalate + NADH | cytosol | 1.1.1.29 | BCPNCO_00100 or BCPNCO_15055 | -
rxn01011_c0: D-Glycerate:NAD+ 2-oxidoreductase | NAD + Glycerate <=> H+ + NADH + Hydroxypyruvate | cytosol | 1.1.1.29 | BCPNCO_00100 or BCPNCO_15055 | -
rxn01753_c0: D-Xylonate hydro-lyase | D-Xylonate => H2O + 2-Dehydro-3-deoxy-D-xylonate | cytosol | 4.2.1.82 | BCPNCO_16170 or BCPNCO_18425 | -